Path2Models BMID000000141269: C5-Branched dibasic acid metabolism
Organism: Polymorphum gilvum (strain LMG 25793 / CGMCC 1.9160 / SL003B-26A1)
9 reactions and 26 genes.
The model assigns no subsystems; reactions are grouped by the KEGG pathway of their KEGG reaction, so a group may be only a fragment of its pathway. Arrows are two-way because the pipeline did not curate directions.

1. R03898, EC 4.2.1.35
   H2O + citraconate(2-) <-> D-erythro-3-methylmalate(2-)  (intracellular)
   Genes: SL003B_0090 or SL003B_0153 or SL003B_3832 or SL003B_3833

2. (2R,3S)-3-methylmalate:NAD+ oxidoreductase, EC 1.1.1.85, 1.1.1.n5
   NADH(2-) + CO(2) + 2-oxobutanoate <-> D-erythro-3-methylmalate(2-) + NAD(+)  (intracellular)
   Genes: SL003B_0365 or SL003B_0542

3. (R)-2-Methylmalate hydro-lyase, EC 4.2.1.35
   H2O + citraconate(2-) <-> D-citramalate(2-)  (intracellular)
   Genes: SL003B_0090 or SL003B_0153 or SL003B_3832 or SL003B_3833

4. pyruvate:pyruvate acetaldehydetransferase (decarboxylating), EC 2.2.1.6, 4.1.3.18
   H(+) + 2 pyruvate <-> CO(2) + 2-acetyllactate  (intracellular)
   Genes: SL003B_1051 or SL003B_1404 or SL003B_1405 or SL003B_2526 or SL003B_3119 or SL003B_3165 or SL003B_3501 or SL003B_4169 or MetaCyc_GJ0L_1069_MONOMER or MetaCyc_GJ0L_1138_MONOMER or MetaCyc_GJ0L_1424_MONOMER or MetaCyc_GJ0L_2565_MONOMER or MetaCyc_GJ0L_3163_MONOMER or MetaCyc_GJ0L_3209_MONOMER or MetaCyc_GJ0L_4217_MONOMER

5. 4-hydroxy-4-methyl-2-oxoglutarate pyruvate-lyase (pyruvate-forming), EC 4.1.3.17
   2 pyruvate <-> 4-hydroxy-4-methyl-2-oxoglutarate(2-)  (intracellular)
   Genes: SL003B_2856

6. R05076
   H2O + mesaconyl-C1-CoA <-> (2R,3S)-β-methylmalyl-CoA  (intracellular)
   Genes: SL003B_0349

7. L-erythro-3-Methylmalyl-CoA glyoxylate-lyase (propanoyl-CoA-forming), EC 4.1.3.24
   glyoxylate + propionyl-CoA(4-) <-> (2R,3S)-β-methylmalyl-CoA  (intracellular)
   Genes: SL003B_2239

8. Itaconate:CoA ligase (ADP-forming), EC 6.2.1.5
   CoA + itaconate(2-) + ATP <-> itaconyl-CoA(5-) + ADP + phosphate  (intracellular)
   Genes: SL003B_4232 or SL003B_4233

9. (3S)-citramalyl-CoA pyruvate-lyase (acetyl-CoA-forming), EC 4.1.3.22, 4.1.3.24, 4.1.3.25
   acetyl-CoA(4-) + pyruvate <-> (3S)-citramalyl-CoA(5-)  (intracellular)
   Genes: SL003B_2239

Genes: SL003B_0090, SL003B_0153, SL003B_3832, SL003B_3833, SL003B_0365, SL003B_0542, SL003B_1051, SL003B_1404, SL003B_1405, SL003B_2526, SL003B_3119, SL003B_3165, SL003B_3501, SL003B_4169, MetaCyc_GJ0L_1069_MONOMER, MetaCyc_GJ0L_1138_MONOMER, MetaCyc_GJ0L_1424_MONOMER, MetaCyc_GJ0L_2565_MONOMER, MetaCyc_GJ0L_3163_MONOMER, MetaCyc_GJ0L_3209_MONOMER, MetaCyc_GJ0L_4217_MONOMER, SL003B_2856, SL003B_0349, SL003B_4232, SL003B_4233, SL003B_2239